Propanoate metabolism in Escherichia coli O78:H11 (strain H10407 / ETEC)
Subsystem of Path2Models BMID000000142132, a genome-scale metabolic model of Escherichia coli O78:H11 (strain H10407 / ETEC). It holds 21 reactions and 32 genes.
The model assigns no subsystems; reactions are grouped by the KEGG pathway of their KEGG reaction, so a group may be only a fragment of its pathway. Arrows are two-way because the pipeline did not curate directions.

1. 3-Hydroxypropionyl-CoA hydro-lyase (MNXR4458_i), EC 4.2.1.116, 4.2.1.17
   H2O + acryloyl-CoA(4-) <-> 3-hydroxypropanoyl-CoA(4-)  (intracellular)
   Genes: ETEC_1468 or ETEC_2476 or ETEC_4121
   KEGG R03045

2. beta-alanine:2-oxoglutarate aminotransferase (MNXR32735_i), EC 2.6.1.19, 2.6.1.55
   3-oxopropanoate + L-glutamate <-> beta-alanine zwitterion + 2-oxoglutarate  (intracellular)
   Genes: ETEC_1406 or ETEC_2859
   KEGG R00908

3. L-Alanine:3-oxopropanoate aminotransferase (MNXR738_i), EC 2.6.1.18
   3-oxopropanoate + L-alanine zwitterion <-> beta-alanine zwitterion + pyruvate  (intracellular)
   Genes: ETEC_1406 or ETEC_2859
   KEGG R00907

4. (2S,3R)-3-hydroxybutane-1,2,3-tricarboxylate pyruvate-lyase (succinate-forming) (MNXR3442_i), EC 4.1.3.30
   pyruvate + succinate(2-) <-> (2S,3R)-3-hydroxybutane-1,2,3-tricarboxylate  (intracellular)
   Genes: ETEC_0388
   KEGG R00409

5. (2S,3R)-3-Hydroxybutane-1,2,3-tricarboxylate hydro-lyase (MNXR3548_i), EC 4.2.1.99
   (2S,3R)-3-hydroxybutane-1,2,3-tricarboxylate <-> (Z)-but-2-ene-1,2,3-tricarboxylate + H2O  (intracellular)
   Genes: ETEC_0114
   KEGG R04425

6. 2-Hydroxybutane-1,2,3-tricarboxylate hydro-lyase (MNXR3440_i), EC 4.2.1.79
   (2R,3S)-2-methylcitrate <-> (Z)-but-2-ene-1,2,3-tricarboxylate + H2O  (intracellular)
   Genes: ETEC_0390
   KEGG R04424

7. glycerone-phosphate phosphate-lyase (methylglyoxal-forming) (MNXR3520_i), EC 4.2.3.3
   methylglyoxal + phosphate <-> glycerone phosphate  (intracellular)
   Genes: ETEC_1033
   KEGG R01016

8. Propane-1,2-diol:NAD+ oxidoreductase (MNXR15004_i), EC 1.1.1.77
   H(+) + NADH(2-) + (S)-lactaldehyde <-> propane-1,2-diol + NAD(+)  (intracellular)
   Genes: ETEC_2989
   KEGG R02257

9. Acetyl-CoA:carbon-dioxide ligase (ADP-forming) (MNXR358_i), EC 6.4.1.2
   H(+) + malonyl-CoA(5-) + ADP + phosphate <-> acetyl-CoA(4-) + ATP + bicarbonate  (intracellular)
   Genes: ETEC_0180 or ETEC_2452 or ETEC_3514 or ETEC_3515
   KEGG R00742

10. Acetyl-CoA:acetyl-CoA C-acetyltransferase (MNXR341_i), EC 2.3.1.16, 2.3.1.9
   CoA + acetoacetyl-CoA(4-) <-> 2 acetyl-CoA(4-)  (intracellular)
   Genes: ETEC_2358 or ETEC_3031
   KEGG R00238

11. Acetoacetyl-CoA:acetate CoA-transferase (MNXR340_i), EC 2.8.3.8
   acetoacetate + acetyl-CoA(4-) <-> acetoacetyl-CoA(4-) + acetate  (intracellular)
   Genes: ETEC_2355 or ETEC_2356
   KEGG R01359

12. ATP:propanoate phosphotransferase (MNXR4375_i), EC 2.7.2.1, 2.7.2.15
   ATP + propionate <-> propanoyl phosphate + ADP  (intracellular)
   Genes: ETEC_3383 or ETEC_2431
   KEGG R01353

13. propanoyl-CoA:phosphate propanoyltransferase (MNXR4501_i), EC 2.3.1.8, 2.3.1.n10
   CoA + propanoyl phosphate <-> propionyl-CoA(4-) + phosphate  (intracellular)
   Genes: ETEC_2432
   KEGG R00921

14. propanoyl-CoA:formate C-propanoyltransferase (MNXR3938_i), EC 2.3.1.54
   formate + propionyl-CoA(4-) <-> CoA + 2-oxobutanoate  (intracellular)
   Genes: ETEC_0890 or ETEC_0971 or ETEC_3382 or ETEC_4219
   KEGG R06987

15. (S)-methylmalonyl-CoA carboxy-lyase (propanoyl-CoA-forming) (MNXR3600_i), EC 4.1.1.41
   H(+) + (S)-methylmalonyl-CoA(5-) <-> CO(2) + propionyl-CoA(4-)  (intracellular)
   Genes: ETEC_3111
   KEGG R00923

16. Propionyladenylate:CoA propionyltransferase (MNXR5630_i), EC 6.2.1.1, 6.2.1.17
   H(+) + AMP + propionyl-CoA(4-) <-> CoA + propanoyl-AMP(1-)  (intracellular)
   Genes: ETEC_0391 or ETEC_4379
   KEGG R00926

17. ATP:propanoate adenylyltransferase (MNXR5887_i), EC 2.8.3.1, 6.2.1.1, 6.2.1.17
   H(+) + ATP + propionate <-> diphosphate(3-) + propanoyl-AMP(1-)  (intracellular)
   Genes: ETEC_0391 or ETEC_4379
   KEGG R01354

18. propanoyl-CoA:oxaloacetate C-propanoyltransferase (thioester-hydrolysing, 1-carboxyethyl-forming) (MNXR3444_i), EC 2.3.3.5, 4.1.3.31
   H2O + oxaloacetate + propionyl-CoA(4-) <-> H(+) + (2R,3S)-2-methylcitrate + CoA  (intracellular)
   Genes: ETEC_0389
   KEGG R00931

19. Succinate:CoA ligase (ADP-forming) (MNXR4958_i), EC 6.2.1.4, 6.2.1.5
   ADP + phosphate + succinyl-CoA(5-) <-> CoA + succinate(2-) + ATP  (intracellular)
   Genes: ETEC_0738 or ETEC_0739
   KEGG R00405

20. Succinate:CoA ligase (GDP-forming) (MNXR55927_i), EC 6.2.1.4
   H(+) + CoA + succinate(2-) + GTP <-> GDP(2-) + phosphate + succinyl-CoA(5-)  (intracellular)
   Genes: ETEC_0738 or ETEC_0739
   KEGG R00432

21. (R)-Methylmalonyl-CoA CoA-carbonylmutase (MNXR3604_i), EC 5.4.99.2
   succinyl-CoA(5-) <-> (R)-methylmalonyl-CoA(5-)  (intracellular)
   Genes: ETEC_3109
   KEGG R00833

Genes: ETEC_0738, ETEC_0739, ETEC_2358, ETEC_3031, ETEC_3109, ETEC_1468, ETEC_2476, ETEC_4121, ETEC_1406, ETEC_2859, ETEC_1033, ETEC_2989, ETEC_0180, ETEC_2452, ETEC_3514, ETEC_3515, ETEC_2432, ETEC_0890, ETEC_0971, ETEC_3382, ETEC_4219, ETEC_3383, ETEC_2431, ETEC_0390, ETEC_0114, ETEC_3111, ETEC_0391, ETEC_4379, ETEC_0388, ETEC_0389, ETEC_2355, ETEC_2356